Haemophilus_influenzae_Rd_KW20_SEED_model (yw595/SEED): KDO2-Lipid A biosynthesis
Organism: Haemophilus influenzae Rd KW20
14 reactions and 13 genes.

1. (R)-3-Hydroxytetradecanoly-[acyl-carrier-protein]:UDP-N-acetyl- (rxn06729), EC 2.3.1.129
   UDP-N-acetylglucosamine + HMA -> UDP-3-O-(beta-hydroxymyristoyl)-N-acetylglucosamine + ACP  (cytosol)
   Genes: peg.1020

2. UDP-3-O-acetylglucosamine deacetylase (rxn03146), EC 3.5.1.-
   H2O + UDP-3-O-(beta-hydroxymyristoyl)-N-acetylglucosamine <-> Acetate + UDP-3-O-(beta-hydroxymyristoyl)-D-glucosamine  (cytosol)
   Genes: peg.1097

3. UDP-3-O-(3-hydroxymyristoyl)glucosamine acyltransferase (rxn06723), EC 2.3.1.-
   UDP-3-O-(beta-hydroxymyristoyl)-D-glucosamine + HMA -> H+ + UDP-2,3-bis(3-hydroxytetradecanoyl)glucosamine + ACP  (cytosol)
   Genes: peg.881

4. UDP-2,3-bis(3-hydroxytetradecanoyl)glucosamine diphosphatase (rxn03130), EC 3.6.1.-
   H2O + UDP-2,3-bis(3-hydroxytetradecanoyl)glucosamine -> UMP + Lipid X  (cytosol)
   Genes: peg.703

5. UDP-2,3-bis(3-hydroxytetradecanoyl)-beta-D-glucosamine:2,3-bis-(3- (rxn03159), EC 2.4.1.182
   UDP-2,3-bis(3-hydroxytetradecanoyl)glucosamine + Lipid X <-> UDP + Lipid A disaccharide  (cytosol)
   Genes: peg.1019

6. ATP:2,3,2',3'-tetrakis(3-hydroxytetradecanoyl)-D-glucosaminyl-beta- (rxn03181), EC 2.7.1.130
   ATP + Lipid A disaccharide <-> ADP + Lipid IV(A)  (cytosol)
   Genes: peg.58

7. 3-deoxy-D-manno-octulosonic acid transferase (rxn03182), EC 2.-.-.-
   CMP-KDO + Lipid IV(A) <-> CMP + KDO-lipid IV(A)  (cytosol)
   Genes: peg.622

8. 3-deoxy-D-manno-octulosonic acid transferase (rxn03439), EC 2.-.-.-
   CMP-KDO + KDO-lipid IV(A) <-> CMP + kdo2-lipid iva  (cytosol)
   Genes: peg.622

9. Endotoxin Synthesis (lauroyl transferase) (rxn06865), EC 2.3.1.-
   kdo2-lipid iva + Dodecanoyl-ACP -> Lauroyl-KDO2-lipid IV(A) + ACP  (cytosol)
   Genes: peg.1454

10. Endotoxin Synthesis (myristoyl transferase) (rxn06848), EC 2.3.1.-
   Lauroyl-KDO2-lipid IV(A) + Myristoyl-ACP -> kdo2-lipid a + ACP  (cytosol)
   Genes: peg.189

11. 2-Dehydro-3-deoxy-D-octonate-8-phosphate (rxn02331), EC 4.1.2.16
   H2O + Phosphoenolpyruvate + D-Arabinose5-phosphate -> Phosphate + H+ + 3-Deoxy-D-manno-octulosonate8-phosphate  (cytosol)
   Genes: peg.1484

12. 3-Deoxy-D-manno-octulosonate-8-phosphate 8-phosphohydrolase (rxn02404), EC 3.1.3.45
   H2O + 3-Deoxy-D-manno-octulosonate8-phosphate -> Phosphate + H+ + KDO  (cytosol)
   Genes: peg.1592

13. CTP:3-deoxy-D-manno-octulosonate cytidylyltransferase (rxn02405), EC 2.7.7.38
   CTP + KDO -> PPi + CMP-KDO  (cytosol)
   Genes: peg.57

14. D-Arabinose-5-phosphate ketol-isomerase (rxn01117), EC 5.3.1.13
   D-Arabinose5-phosphate <-> D-Ribulose5-phosphate  (cytosol)
   Genes: peg.1591

Genes: peg.703, peg.1020, peg.1454, peg.58, peg.1484, peg.57, peg.622, peg.1592, peg.189, peg.1097, peg.1019, peg.1591, peg.881